Pathway: Novobiocin biosynthesis - Yersinia pestis Shasta
KEGG pathway ypv00401
Organism: Yersinia pestis Shasta (Prokaryotes > Bacteria > Enterobacteria > Yersinia)
Projected from a reference pathway through KEGG orthologs, so not all of it need apply to this organism.
Class: Metabolism > Biosynthesis of other secondary metabolites

Reactions
* L-Tyrosine <=> 3-(4-Hydroxyphenyl)pyruvate. L-Tyrosine + 2-Oxoglutarate <=> 3-(4-Hydroxyphenyl)pyruvate + L-Glutamate (R00734, EC 2.6.1.1, 2.6.1.57, 2.6.1.9). Catalysed by aspartate aminotransferase: aspC (BZ15_2142); histidinol-phosphate aminotransferase: hisC (BZ15_2005); aromatic-amino-acid transaminase: tyrB (BZ15_3251).
* Prephenate => 3-(4-Hydroxyphenyl)pyruvate. Prephenate + NAD+ <=> 3-(4-Hydroxyphenyl)pyruvate + CO2 + NADH + H+ (R01728, EC 1.3.1.12). Catalysed by chorismate mutase / prephenate dehydrogenase: tyrA (BZ15_244).
